Pyrimidine synthesis in Enterococcus faecium TX0082
Subsystem of AGORA2 Enterococcus faecium TX0082, a genome-scale metabolic model of Enterococcus faecium TX0082, version 2.01. It holds 22 reactions and 18 genes.

- 2 ATP + L-glutamine + H2O + Bicarbonate => 2 ADP + Carbamoyl phosphate + L-glutamate + 2 H+ + phosphate in the cytosol. Carbamoyl-Phosphate Synthase (Glutamine-Hydrolysing) (EC 6.3.5.5), encoded by 749520.3.811_4.peg or 749520.3.812_1.peg.
- L-aspartate + Carbamoyl phosphate => N-Carbamoyl-L-aspartate + H+ + phosphate in the cytosol. aspartate carbamoyltransferase (EC 2.1.3.2), encoded by 749520.3.809_5.peg.
- (S)-dihydroorotate + H2O <=> N-Carbamoyl-L-aspartate + H+ in the cytosol. Dihydroorotase (EC 3.5.2.3), encoded by 749520.3.810_6.peg.
- ATP + L-glutamine + H2O + UTP => ADP + CTP + L-glutamate + 2 H+ + phosphate in the cytosol. CTP Synthase (Glutamine) (EC 6.3.4.2), encoded by 749520.3.2674_19.peg.
- (S)-dihydroorotate + Fumarate => Orotate + Succinate in the cytosol. Fumarate dependent DHORD (EC 1.3.98.1), encoded by 749520.3.2631_9.peg.
- Orotate + 5-Phospho-alpha-D-ribose 1-diphosphate => Orotidine 5-phosphate + Diphosphate in the cytosol. Orotidine-5-phosphate pyrophosphate phosphoribosyltransferase (EC 2.4.2.10), encoded by 749520.3.816_13.peg.
- H+ + Orotidine 5-phosphate => CO2 + UMP in the cytosol. Orotidine-5-Phosphate Decarboxylase (EC 4.1.1.23), encoded by 749520.3.815_14.peg.
- ATP + Uridine => ADP + H+ + UMP in the cytosol. Uridine Kinase (ATP:Uridine) (EC 2.7.1.213, 2.7.1.48), encoded by HMPREF9522_RS10915 or udk [WP_002289751.1].
- Cytidine + dCTP => CMP + dCDP + H+ in the cytosol. cytidine kinase (dCTP:Cytidine) (EC 2.7.1.48), encoded by HMPREF9522_RS10915.
- Cytidine + dUTP => CMP + dUDP + H+ in the cytosol. cytidine kinase (dUTP:Cytidine) (EC 2.7.1.48), encoded by HMPREF9522_RS10915.
- Cytidine + dATP => CMP + dADP + H+ in the cytosol. cytidine kinase (dATP:Cytidine) (EC 2.7.1.48), encoded by HMPREF9522_RS10915.
- Cytidine + dGTP => CMP + dGDP + H+ in the cytosol. cytidine kinase (dGTP:Cytidine) (EC 2.7.1.48), encoded by HMPREF9522_RS10915.
- Cytidine + dTTP => CMP + dTDP + H+ in the cytosol. cytidine kinase (dTTP:Cytidine) (EC 2.7.1.48), encoded by HMPREF9522_RS10915.
- GTP + Uridine => GDP + H+ + UMP in the cytosol. uridine kinase (GTP:Uridine) (EC 2.7.1.48), encoded by HMPREF9522_RS10915 or udk [WP_002289751.1].
- ITP(3-) + Uridine => H+ + IDP(3-) + UMP in the cytosol. uridine kinase (ITP:Uridine) (EC 2.7.1.48), encoded by HMPREF9522_RS10915 or udk [WP_002289751.1].
- Uridine + UTP => H+ + UDP + UMP in the cytosol. uridine kinase (UTP:Uridine) (EC 2.7.1.48), encoded by HMPREF9522_RS10915.
- dCTP + Uridine => dCDP + H+ + UMP in the cytosol. uridine kinase (dCTP:Uridine) (EC 2.7.1.48), encoded by HMPREF9522_RS10915.
- dUTP + Uridine => dUDP + H+ + UMP in the cytosol. uridine kinase (dUTP:Uridine) (EC 2.7.1.48), encoded by HMPREF9522_RS10915.
- dATP + Uridine => dADP + H+ + UMP in the cytosol. uridine kinase (dATP:Uridine) (EC 2.7.1.48), encoded by HMPREF9522_RS10915.
- dGTP + Uridine => dGDP + H+ + UMP in the cytosol. uridine kinase (dGTP:Uridine) (EC 2.7.1.48), encoded by HMPREF9522_RS10915.
- dTTP + Uridine => dTDP + H+ + UMP in the cytosol. uridine kinase (dTTP:Uridine) (EC 2.7.1.48), encoded by HMPREF9522_RS10915.
- alpha-D-Ribose 5-phosphate + uracil <=> H2O + Pseudouridine 5-phosphate in the cytosol. yUMP synthetase (EC 4.2.1.70), encoded by ((HMPREF9522_RS06755 or HMPREF9522_RS05975) and HMPREF9522_RS03665) or ((E6A31_RS05080 [WP_002294391.1] or HMPREF9522_RS09230) and unknown gene and (HMPREF9522_RS12695 or HMPREF9522_RS10905) and unknown gene and HMPREF9522_RS07305 and unknown gene).

Genes: 749520.3.809_5.peg, 749520.3.811_4.peg, 749520.3.812_1.peg, 749520.3.2674_19.peg, 749520.3.2631_9.peg, 749520.3.810_6.peg, 749520.3.815_14.peg, 749520.3.816_13.peg, HMPREF9522_RS10915, udk, HMPREF9522_RS06755, HMPREF9522_RS05975, HMPREF9522_RS03665, E6A31_RS05080, HMPREF9522_RS09230, HMPREF9522_RS12695, HMPREF9522_RS10905, HMPREF9522_RS07305